Glycerolipid metabolism in Neisseria meningitidis serogroup B (strain MC58)
Subsystem of Path2Models BMID000000140712, a genome-scale metabolic model of Neisseria meningitidis serogroup B (strain MC58). It holds 5 reactions and 10 genes.
The model assigns no subsystems; reactions are grouped by the KEGG pathway of their KEGG reaction, so a group may be only a fragment of its pathway. Arrows are two-way because the pipeline did not curate directions.

reaction | equation | compartment | EC | gene rule | PMID
ATP:(R)-glycerate 3-phosphotransferase | H(+) + 3-phospho-D-glycerate + ADP ⇌ D-glycerate + ATP | intracellular | 2.7.1.31 | NMB1268 | -
acyl-CoA:1-acyl-sn-glycerol-3-phosphate 2-O-acyltransferase | a 1,2-diacylglycerol-3-phosphate + CoA ⇌ 1-acyl-sn-glycerol 3-phosphate + acyl-CoA | intracellular | 2.3.1.51 | NMB1294 or NMB2034 or MetaCyc_GHGG_2096_MONOMER or MetaCyc_GHGG_1332_MONOMER | -
acyl-CoA:sn-glycerol-3-phosphate 1-O-acyltransferase | CoA + 1-acyl-sn-glycerol 3-phosphate ⇌ acyl-CoA + sn-glycerol 3-phosphate(2-) | intracellular | 2.3.1.15 | NMB1062 or NMB1913 or MetaCyc_GHGG_1970_MONOMER | -
ATP:1,2-diacylglycerol 3-phosphotransferase | H(+) + a 1,2-diacylglycerol-3-phosphate + ADP ⇌ ATP + 1,2-diacyl-sn-glycerol | intracellular | 2.7.1.107 | NMB1558 or MetaCyc_GHGG_1599_MONOMER | -
1,2-diacyl-sn-glycerol 3-phosphate phosphohydrolase | 1,2-diacyl-sn-glycerol + phosphate ⇌ a 1,2-diacylglycerol-3-phosphate + H2O | intracellular | 3.1.3.4, 3.1.3.81 | NMB1558 | -